Organism: Escherichia coli O157:H7 str. TW14359
Category: Metabolite Pathway / Metabolic

Summary
Phospholipids are membrane components in E. coli. The major phospholipids of E. coli are phosphatidylethanolamine, phosphatidylglycerol, and cardiolipin. All phospholipids contain sn-glycerol-3-phosphate esterified with fatty acids at the sn-1 and sn-2 positions. The reaction starts from a glycerone phosphate (dihydroxyacetone phosphate) produced in glycolysis. The glycerone phosphate is transformed into an sn-glycerol 3-phosphate (glycerol 3 phosphate) by NADPH-driven glycerol-3-phosphate dehydrogenase. sn-Glycerol 3-phosphate is transformed to a 1-acyl-sn-glycerol 3-phosphate (lysophosphatidic acid). This can be achieved by an sn-glycerol-3-phosphate acyltransferase that interacts either with a long-chain acyl-CoA or with an acyl-[acp]. The 1-acyl-sn-glycerol 3-phosphate is transformed into a 1,2-diacyl-sn-glycerol 3-phosphate (phosphatidic acid) through a 1-acylglycerol-3-phosphate O-acyltransferase. This compound is then converted into a CPD-diacylglycerol through a CTP phosphatidate cytididyltransferase. CPD-diacylglycerol can be transformed either into an L-1-phosphatidylserine or an L-1-phosphatidylglycerol-phosphate through a phosphatidylserine synthase or a phosphatidylglycerophosphate synthase, respectively. The L-1-phosphatidylserine transforms into L-1-phosphatidylethanolamine through a phosphatidylserine decarboxylase. On the other hand, L-1-phosphatidylglycerol-phosphate gets transformed into an L-1-phosphatidyl-glycerol through a phosphatidylglycerophosphatase. These 2 products combine to produce a cardiolipin and an ethanolamine. The L-1 phosphatidyl-glycerol can also interact with cardiolipin synthase resulting in a glycerol and a cardiolipin.

References
PMID 8041620, PMID 9278503, PMID 16738553, PMID 10074094, PMID 6251087, PMID 6997313, PMID 1557036, PMID 2995358, PMID 2002065, PMID 9205837, PMID 3042771, PMID 7610040, PMID 3003065, PMID 8195097, PMID 9097040, PMID 2846511, PMID 8940025

Pathway: Phospholipid Biosynthesis CL(14:0/16:1(9Z)/14:0/18:1(9Z)) (SMP0603383)